D-Glutamine and D-glutamate metabolism in an organism or community that the file does not name
Subsystem of bin16.fa_assembly.RAST.mdl (vicru93/Community-scale-metabolic-modelling-in-AD), a genome-scale metabolic model of an organism or community that the file does not name. It holds 3 reactions and 6 genes.
The model file names no subsystems; reactions are grouped by the subsystem or pathway that their identifiers have in BiGG, VMH, KEGG or MetaCyc, so a group may be only a fragment of its pathway.

reaction | equation | compartment | EC | gene rule | PMID
rxn00193_c0: glutamate racemase | L-Glutamate ⇌ D-Glutamate | cytosol | 5.1.1.3 | bin16.fa_assembly.RAST.CDS.60 and bin16.fa_assembly.RAST.CDS.1547 and bin16.fa_assembly.RAST.CDS.1547_mRNA and bin16.fa_assembly.RAST.CDS.60_mRNA | -
rxn02008_c0: UDP-N-acetylmuramoyl-L-alanine:D-glutamate ligase(ADP-forming) | ATP + D-Glutamate + UDP-N-acetylmuramoyl-L-alanine → ADP + Phosphate + H+ + UDP-N-acetylmuramoyl-L-alanyl-D-glutamate | cytosol | 6.3.2.9 | bin16.fa_assembly.RAST.CDS.1368_mRNA and bin16.fa_assembly.RAST.CDS.1368 | -
rxn02286_c0: UDP-N-acetylmuramate:L-alanine ligase (ADP-forming) | ATP + L-Alanine + UDP-MurNAc → ADP + Phosphate + H+ + UDP-N-acetylmuramoyl-L-alanine | cytosol | 6.3.2.8 | - | -